AGORA 1.03 Alistipes shahii WAL 8301: Phenylalanine metabolism
Organism: Alistipes shahii WAL 8301
11 reactions and 13 genes.

reaction | equation | compartment | EC | gene rule | PMID
DDPA: 3-deoxy-D-arabino-heptulosonate 7-phosphate synthetase | D-Erythrose 4-phosphate + H2O + Phosphoenolpyruvate => 2-Dehydro-3-deoxy-D-arabino-heptonate 7-phosphate + phosphate | cytosol | 2.5.1.54 | unknown genes and g.3099.peg.1960 | -
DHQS: 3-dehydroquinate synthase | 2-Dehydro-3-deoxy-D-arabino-heptonate 7-phosphate => 3-Dehydroquinate + phosphate | cytosol | 4.2.3.4 | g.3099.peg.2978 | -
DHQTi: 3-dehydroquinate dehydratase, irreversible | 3-Dehydroquinate => 3-Dehydroshikimate + H2O | cytosol | 4.2.1.10 | g.3099.peg.2756 | -
SHK3Dr: shikimate dehydrogenase | 3-Dehydroshikimate + H+ + NADPH <=> NADP+ + Shikimate | cytosol | 1.1.1.25, 1.1.1.282 | g.3099.peg.1903 | -
SHKK: shikimate kinase | ATP + Shikimate => ADP + H+ + Shikimate 5-phosphate | cytosol | 2.7.1.71 | 717959.3.peg.1041 | -
PSCVT: 3-phosphoshikimate 1-carboxyvinyltransferase | Phosphoenolpyruvate + Shikimate 5-phosphate <=> 5-O-(1-Carboxyvinyl)-3-phosphoshikimate + phosphate | cytosol | 2.5.1.19 | 717959.3.peg.3012 | -
CHORS: chorismate synthase | 5-O-(1-Carboxyvinyl)-3-phosphoshikimate => chorismate + phosphate | cytosol | 4.2.3.5 | 717959.3.peg.3011 | -
CHORM: chorismate mutase | chorismate => Prephenate | cytosol | 5.4.99.5 | 717959.3.peg.2701 | -
LARGNAT: L-arogenate:2-oxoglutarate aminotransferase | L-Arogenate + Oxaloacetate <=> L-aspartate(1-) + Prephenate | cytosol | - | 717959.3.peg.1199 or 717959.3.peg.1789 or 717959.3.peg.2018 or 717959.3.peg.979 | -
PPNDH: prephenate dehydratase | H+ + Prephenate => CO2 + H2O + keto-phenylpyruvate | cytosol | 4.2.1.51, 4.2.1.91 | 717959.3.peg.2700 | -
PHETA1: Phenylalanine Transaminase | 2-Oxoglutarate + L-phenylalanine <=> L-glutamate(1-) + keto-phenylpyruvate | cytosol | 2.6.1.1, 2.6.1.5, 2.6.1.57 | 717959.3.peg.1789 | -